Phosphatidylethanolamine Biosynthesis PE(18:0/24:0) (SMP0071442, PW072458)

Organism: Mus musculus
Category: Metabolite Pathway / Metabolic
Propagated by homology from PW016099

Description:
Phosphatidylethanolamines (PE) are a class of phospholipids that incorporate a phosphoric acid headgroup into a diacylglycerol backbone. They are the second most abundant phospholipid in eukaryotic cell membranes, and contrary to phosphatidylcholine, it is concentrated with phosphatidylserine in the cell membrane's inner leaflet. In the visualization, all enzymes that are dark green in colour are membrane-localized. The first pathway synthesizes phosphatidylethanolamine from ethanolamine via the Kennedy pathway. First, the cytosol-localized enzyme choline/ethanolamine kinase catalyzes the conversion of choline into phosphocholine. Second, choline-phosphate cytidylyltransferase, localized to the endoplasmic reticulum membrane, catalyzes the conversion of phosphocholine to CDP-choline. Last, choline/ethanolaminephosphotransferase catalyzes phosphatidylcholine biosynthesis from CDP-choline. It requires either magnesium or manganese ions as cofactors. Phosphatidylethanolamine is also synthesized from phosphatidylserine at the mitochondrial inner membrane by phosphatidylserine decarboxylase. Phosphatidylserine, itself, is synthesized using a base-exchange reaction with phosphatidylcholine. This reaction is catalyzed by phosphatidylserine synthase which is located in the endoplasmic reticulum membrane.

Reactions:
1. L-Serine + PC(18:0/24:0) => PS(18:0/24:0) + Choline; catalyst: Phosphatidylserine synthase 1 (Ptdss1); EC 2.7.8.-
2. Transport: PS(18:0/24:0) [Endoplasmic Reticulum Membrane] => PS(18:0/24:0) [Mitochondrial Inner Membrane]
3. PS(18:0/24:0) => Carbon dioxide + PE(18:0/24:0); catalyst: Phosphatidylserine decarboxylase proenzyme, mitochondrial (Pisd)
4. Transport: PE(18:0/24:0) [Endoplasmic Reticulum Membrane] => PE(18:0/24:0) [Mitochondrial Inner Membrane]
5. Ethanolamine + Adenosine triphosphate => Adenosine diphosphate + Hydrogen Ion + O-Phosphoethanolamine; catalyst: Choline kinase alpha (Chka); EC 2.7.1.82
6. Cytidine triphosphate + O-Phosphoethanolamine => CDP-Ethanolamine + Pyrophosphate; catalyst: Ethanolamine-phosphate cytidylyltransferase (Pcyt2); EC 2.7.7.14
7. CDP-Ethanolamine + DG(18:0/24:0/0:0) => Cytidine monophosphate + PE(18:0/24:0); catalyst: Choline/ethanolaminephosphotransferase 1 (Cept1)

Linked pathways:
Phosphatidylcholine Biosynthesis via PC(18:0/24:0)

Proteins:
Phosphatidylserine synthase 1 (Ptdss1, Q99LH2); Ethanolamine-phosphate cytidylyltransferase (Pcyt2, Q922E4); Choline kinase alpha (Chka, O54804); Choline/ethanolaminephosphotransferase 1 (Cept1, Q8BGS7); Phosphatidylserine decarboxylase proenzyme, mitochondrial (Pisd, Q8BSF4)

Metabolites:
Adenosine diphosphate; Adenosine triphosphate; CDP-Ethanolamine; Carbon dioxide; Choline; Cytidine monophosphate; Cytidine triphosphate; DG(18:0/24:0/0:0); Ethanolamine; Hydrogen Ion; L-Serine; O-Phosphoethanolamine; PC(18:0/24:0); PE(18:0/24:0); PS(18:0/24:0); Pyrophosphate

References:
PMID 19468303, PMID 15489334, PMID 15161093, PMID 21183079, PMID 10432300, PMID 16141072, PMID 6862014